Purine catabolism in Bradyrhizobium japonicum USDA 6
Subsystem of AGORA 1.03 Bradyrhizobium japonicum USDA 6, a genome-scale metabolic model of Bradyrhizobium japonicum USDA 6. It holds 6 reactions and 12 genes.

reaction | equation | compartment | EC | gene rule | PMID
5aizc decarboxylase | 5-amino-1-(5-phospho-D-ribosyl)imidazole-4-carboxylate + H+ -> 5-amino-1-(5-phospho-D-ribosyl)imidazole + CO2 | cytosol | - | (g.23376.CDS.2121 and g.23376.CDS.1945) or g.23376.CDS.2121 or g.23376.CDS.1945 | -
adenosine hydrolase | Adenosine + H2O -> Adenine + D-ribose | cytosol | 3.2.2.1, 3.2.2.7, 3.2.2.8 | g.23376.CDS.5286 or g.23376.CDS.3911 | -
Guanine Deaminase | Guanine + H2O + H+ -> Ammonium + Xanthine | cytosol | 3.5.4.3 | g.23376.CDS.3068 or g.23376.CDS.6417 | -
Xanthine phosphoribosyltransferase, reversible | Diphosphate + Xanthosine 5-phosphate <-> 5-Phospho-alpha-D-ribose 1-diphosphate + Xanthine | cytosol | - | g.23376.CDS.4848 | -
Xanthine:NAD+ Oxidoreductase | H2O + NAD+ + Xanthine -> H+ + NADH + Urate | cytosol | - | (g.23376.CDS.6973 or g.23376.CDS.6855) or unknown genes and (g.23376.CDS.3893 or g.23376.CDS.7378)) | -
5-Nucleotidase (IMP) | H2O + IMP -> Inosine + phosphate | cytosol | 3.1.3.5, 3.1.3.99 | g.23376.CDS.7302 | -

Genes: g.23376.CDS.2121, g.23376.CDS.1945, g.23376.CDS.5286, g.23376.CDS.3911, g.23376.CDS.3068, g.23376.CDS.6417, g.23376.CDS.7302, g.23376.CDS.4848, g.23376.CDS.6973, g.23376.CDS.6855, g.23376.CDS.3893, g.23376.CDS.7378